# De Novo Triacylglycerol Biosynthesis TG(20:0/i-20:0/i-22:0) (SMP0105722, PW106763)

Organism: Rattus norvegicus
Category: Metabolic

## Steps
1. NADH + Dihydroxyacetone phosphate + Hydrogen Ion => NAD + Glycerol 3-phosphate; catalyst: Glycerol-3-phosphate dehydrogenase [NAD(+)], cytoplasmic (Gpd1l)
2. Eicosanoyl-CoA + Glycerol 3-phosphate => Coenzyme A + LPA(20:0/0:0); catalyst: Glycerol-3-phosphate acyltransferase 2, mitochondrial (Gpat2)
3. Transport: LPA(20:0/0:0) [Mitochondrial Outer Membrane] => LPA(20:0/0:0) [Endoplasmic Reticulum Membrane]
4. LPA(20:0/0:0) + Isoeicosanoyl-CoA => Coenzyme A + PA(20:0/i-20:0); catalyst: 1-acylglycerol-3-phosphate O-acyltransferase 1
5. Water + PA(20:0/i-20:0) => DG(20:0/i-20:0/0:0) + Phosphate; catalyst: Lipin 2
6. Isodocosanoyl-CoA + DG(20:0/i-20:0/0:0) => Coenzyme A + TG(20:0/i-20:0/i-22:0); catalyst: Diacylglycerol O-acyltransferase (Dgat1)

## Linked pathways
Glycolysis via Dihydroxyacetone phosphate

## Proteins
Glycerol-3-phosphate dehydrogenase [NAD(+)] (Gpd1l, D3ZAP9); Glycerol-3-phosphate acyltransferase 2, mitochondrial (Gpat2, D3ZI76); 1-acylglycerol-3-phosphate O-acyltransferase 1; Lipin 2; Diacylglycerol O-acyltransferase 1 (Dgat1, Q9ERM3)

## Metabolites
Coenzyme A; DG(20:0/i-20:0/0:0); Dihydroxyacetone phosphate; Eicosanoyl-CoA; Glycerol 3-phosphate; Hydrogen Ion; Isodocosanoyl-CoA; Isoeicosanoyl-CoA; LPA(20:0/0:0); NAD; NADH; PA(20:0/i-20:0); Phosphate; TG(20:0/i-20:0/i-22:0); Water

## Summary
A triglyceride (TG, triacylglycerol, TAG, or triacylglyceride) is an ester derived from glycerol and three fatty acids. Triglycerides are the main constituents of body fat in humans and other animals, as well as vegetable fat. They are also present in the blood to enable the bidirectional transference of adipose fat and blood glucose from the liver, and are a major component of human skin oils (Wikipedia). De novo biosynthesis of triglycerides is also known as the phosphatidic acid pathway, and it is mainly associated with the liver and adipose tissue. All membrane-localized enzymes are coloured dark green in the image. First, dihydroxyacetone phosphate (or glycerone phosphate) from glycolysis is used by the cytosolic enzyme glycerol-3-phosphate dehydrogenase [NAD(+)] to synthesize sn-glycerol 3-phosphate. Second, the mitochondrial outer membrane enzyme glycerol-3-phosphate acyltransferase esterifies an acyl-group to the sn-1 position of sn-glycerol 3-phosphate to form 1-acyl-sn-glycerol 3-phosphate (lysophosphatidic acid or LPA). The next three steps are localized to the endoplasmic reticulum membrane. The enzyme 1-acyl-sn-glycerol-3-phosphate acyltransferase converts LPA into phosphatidic acid (1,2-diacyl-sn-glycerol 3-phosphate) by esterifying an acyl-group to the sn-2 position of the glycerol backbone. Next, magnesium-dependent phosphatidate phosphatase catalyzes the conversion of phosphatidic acid into diacylglycerol. Last, the enzyme diacylglycerol O-acyltransferase synthesizes triacylglycerol from diacylglycerol and a fatty acyl-CoA.